Pyruvate metabolism - Paenarthrobacter sp. YJN-D
KEGG pathway payn00620
Organism: Paenarthrobacter sp. YJN-D (Prokaryotes > Bacteria > Actinomycetota > Paenarthrobacter)
Projected from a reference pathway through KEGG orthologs, so not all of it need apply to this organism.
Only part of this genome's gene assignments is listed here.
Class: Metabolism > Carbohydrate metabolism

[Pyruvate oxidation, pyruvate => acetyl-CoA (module M00307, complete in this genome)]
(1) Pyruvate + Thiamin diphosphate => 2-(alpha-Hydroxyethyl)thiamine diphosphate. Pyruvate + Thiamin diphosphate <=> 2-(alpha-Hydroxyethyl)thiamine diphosphate + CO2 (R00014, EC 1.2.4.1). Catalysed by pyruvate dehydrogenase E1 component: aceE (HMI60_04595), aceE (HMI60_16285).
(2) 2-(alpha-Hydroxyethyl)thiamine diphosphate + Enzyme N6-(lipoyl)lysine <=> [Dihydrolipoyllysine-residue acetyltransferase] S-acetyldihydrolipoyllysine + Thiamin diphosphate (R03270, EC 1.2.4.1). Catalysed by pyruvate dehydrogenase E1 component: aceE.
(3) [Dihydrolipoyllysine-residue acetyltransferase] S-acetyldihydrolipoyllysine <=> Acetyl-CoA + Enzyme N6-(dihydrolipoyl)lysine. Acetyl-CoA + Enzyme N6-(dihydrolipoyl)lysine <=> CoA + [Dihydrolipoyllysine-residue acetyltransferase] S-acetyldihydrolipoyllysine (R02569, EC 2.3.1.12). Catalysed by pyruvate dehydrogenase E2 component (dihydrolipoyllysine-residue acetyltransferase): sucB (HMI60_01390).
- Alternative to steps 1-3: Pyruvate => Acetyl-CoA. Pyruvate + CoA + NAD+ <=> Acetyl-CoA + CO2 + NADH + H+ (R00209, EC 1.2.1.104). Catalysed by pyruvate dehydrogenase E1 component: aceE; dihydrolipoyl dehydrogenase: lpdA (HMI60_01395); pyruvate dehydrogenase E2 component (dihydrolipoyllysine-residue acetyltransferase): sucB.
(4) Enzyme N6-(dihydrolipoyl)lysine <=> Enzyme N6-(lipoyl)lysine. Enzyme N6-(dihydrolipoyl)lysine + NAD+ <=> Enzyme N6-(lipoyl)lysine + NADH + H+ (R07618, EC 1.8.1.4). Catalysed by dihydrolipoyl dehydrogenase: lpdA.

[Further reactions]
- Phosphoenolpyruvate => Oxaloacetate. Orthophosphate + Oxaloacetate <=> H2O + Phosphoenolpyruvate + CO2 (R00345, EC 4.1.1.31). Catalysed by phosphoenolpyruvate carboxylase: ppc (HMI60_07590).
- Acetyl phosphate <=> Acetate. ATP + Acetate <=> ADP + Acetyl phosphate (R00315, EC 2.7.2.1). Catalysed by acetate kinase: HMI60_02295.
- Pyruvate <=> Phosphoenolpyruvate. ATP + Pyruvate + H2O <=> AMP + Phosphoenolpyruvate + Orthophosphate (R00199, EC 2.7.9.2). Catalysed by pyruvate, water dikinase: ppsA (HMI60_02355).
- Phosphoenolpyruvate => Pyruvate. ATP + Pyruvate <=> ADP + Phosphoenolpyruvate (R00200, EC 2.7.1.40). Catalysed by pyruvate kinase: pyk (HMI60_01825).
- Acetyl phosphate => Acetate. Acetyl phosphate + H2O <=> Acetate + Orthophosphate (R00317, EC 3.6.1.7). Catalysed by acylphosphatase: HMI60_09510.
- Acetate <=> Acetyl adenylate. ATP + Acetate <=> Diphosphate + Acetyl adenylate (R00316, EC 6.2.1.1). Catalysed by acetyl-CoA synthetase: HMI60_06470, acs (HMI60_16120).
- Acetyl adenylate <=> Acetyl-CoA. Acetyl adenylate + CoA <=> AMP + Acetyl-CoA (R00236, EC 6.2.1.1). Catalysed by acetyl-CoA synthetase: HMI60_06470, acs.
- Acetyl-CoA => Acetoacetyl-CoA. 2 Acetyl-CoA <=> CoA + Acetoacetyl-CoA (R00238, EC 2.3.1.9). Catalysed by acetyl-CoA C-acetyltransferase: HMI60_02990, HMI60_03150, HMI60_06280, HMI60_10260, HMI60_14350.
- Acetyl-CoA => (S)-Malate. (S)-Malate + CoA <=> Acetyl-CoA + H2O + Glyoxylate (R00472, EC 2.3.3.9). Catalysed by malate synthase: HMI60_07425, aceB (HMI60_16375).
- (S)-Malate <=> Pyruvate. (S)-Malate + NAD+ <=> Pyruvate + CO2 + NADH + H+ (R00214, EC 1.1.1.38). Catalysed by malate dehydrogenase (oxaloacetate-decarboxylating): HMI60_16370, HMI60_18600.
- Pyruvate => Oxaloacetate. ATP + Pyruvate + HCO3- <=> ADP + Orthophosphate + Oxaloacetate (R00344, EC 6.4.1.1). Catalysed by pyruvate carboxylase: HMI60_01085.
- Pyruvate => Acetate. Pyruvate + Ubiquinone + H2O <=> Acetate + Ubiquinol + CO2 (R03145, EC 1.2.5.1). Catalysed by pyruvate dehydrogenase (quinone): HMI60_02480.
- Acetyl-CoA => Malonyl-CoA. ATP + Acetyl-CoA + HCO3- <=> ADP + Orthophosphate + Malonyl-CoA (R00742, EC 6.4.1.2). Catalysed by acetyl-CoA/propionyl-CoA/long-chain acyl-CoA carboxylase, biotin carboxylase, biotin carboxyl carrier protein: HMI60_00300, HMI60_10830.
- Acetyl-CoA => alpha-Isopropylmalate. alpha-Isopropylmalate + CoA <=> Acetyl-CoA + 3-Methyl-2-oxobutanoic acid + H2O (R01213, EC 2.3.3.13). Catalysed by 2-isopropylmalate synthase: leuA (HMI60_03605).
- Phosphoenolpyruvate => Pyruvate. Nucleoside triphosphate + Pyruvate <=> NDP + Phosphoenolpyruvate (R02320, EC 2.7.1.40). Catalysed by pyruvate kinase: pyk.
- Oxaloacetate <=> Phosphoenolpyruvate. GTP + Oxaloacetate <=> GDP + Phosphoenolpyruvate + CO2 (R00431, EC 4.1.1.32). Catalysed by phosphoenolpyruvate carboxykinase (GTP): HMI60_07915.
- Oxaloacetate <=> Phosphoenolpyruvate. ITP + Oxaloacetate <=> IDP + Phosphoenolpyruvate + CO2 (R00726, EC 4.1.1.32). Catalysed by phosphoenolpyruvate carboxykinase (GTP): HMI60_07915.
- (S)-Malate <=> Fumarate. (S)-Malate <=> Fumarate + H2O (R01082, EC 4.2.1.2). Catalysed by fumarate hydratase, class II: HMI60_10360.
- (S)-Malate <=> Oxaloacetate. (S)-Malate + FAD <=> Oxaloacetate + FADH2 (R01257, EC 1.1.5.4). Catalysed by malate dehydrogenase (quinone): HMI60_12115.
- (S)-Lactate => Pyruvate. (S)-Lactate + 2 Ferricytochrome c <=> Pyruvate + 2 Ferrocytochrome c + 2 H+ (R00196, EC 1.1.2.3). Catalysed by L-lactate dehydrogenase (cytochrome): HMI60_15965.
- Ethanol <=> Acetaldehyde. Ethanol + NADP+ <=> Acetaldehyde + NADPH + H+ (R00746, EC 1.1.1.2). Catalysed by alcohol dehydrogenase (NADP+): HMI60_02115, HMI60_02590, HMI60_12645.
- Acetaldehyde <=> Acetate. Acetaldehyde + NAD+ + H2O <=> Acetate + NADH + H+ (R00710, EC 1.2.1.3). Catalysed by aldehyde dehydrogenase (NAD+): HMI60_02545.
- Acetaldehyde <=> Acetate. Acetaldehyde + NADP+ + H2O <=> Acetate + NADPH + H+ (R00711, EC 1.2.1.-). Catalysed by aldehyde dehydrogenase: HMI60_14890.
- Ethanol <=> Acetaldehyde. Ethanol + NAD+ <=> Acetaldehyde + NADH + H+ (R00754, EC 1.1.1.1). Catalysed by alcohol dehydrogenase, propanol-preferring: adhP (HMI60_14885).

[Modules complete in this genome]
- Pyruvate oxidation, pyruvate => acetyl-CoA (M00307)
